# Cardiolipin Biosynthesis CL(i-13:0/i-13:0/i-13:0/a-25:0)[rac] (SMP0382908)

Organism: Homo sapiens
Category: Metabolite Pathway / Metabolic

## Reactions among these elements
1. Dihydroxyacetone phosphate + NADH => Glycerol 3-phosphate + NAD; catalyst: Glycerol-3-phosphate dehydrogenase [NAD(+)], cytoplasmic (GPD1)
2. Isotridecanoyl-CoA + Glycerol 3-phosphate => Coenzyme A + LysoPA(i-13:0/0:0); catalyst: Glycerol-3-phosphate acyltransferase (GPAM)
3. LysoPA(i-13:0/0:0) + Isotridecanoyl-CoA => PA(i-13:0/i-13:0) + Coenzyme A; catalyst: 1-Acyl-sn-glycerol-3-phosphate acyltransferase epsilon (AGPAT5)
4. Cytidine triphosphate + PA(i-13:0/i-13:0) => Pyrophosphate + CDP-DG(i-13:0/i-13:0); catalyst: Phosphatidate cytidylyltransferase 2 (CDS2)
5. CDP-DG(i-13:0/i-13:0) + Glycerol 3-phosphate => PGP(i-13:0/i-13:0) + Cytidine monophosphate; catalyst: CDP-diacylglycerol--glycerol-3-phosphate 3-phosphatidyltransferase, mitochondrial (PGS1)

## Proteins
Glycerol-3-phosphate dehydrogenase [NAD(+)], cytoplasmic (GPD1, P21695); 1-Acyl-sn-glycerol-3-phosphate acyltransferase epsilon (AGPAT5, Q9NUQ2); Phosphatidate cytidylyltransferase 2 (CDS2, O95674); CDP-diacylglycerol--glycerol-3-phosphate 3-phosphatidyltransferase, mitochondrial (PGS1, Q32NB8); Phosphatidylglycerophosphatase and protein-tyrosine phosphatase 1 (PTPMT1, Q8WUK0); Cardiolipin synthase (CRLS1, Q9UJA2); Glycerol-3-phosphate acyltransferase

## Genes in the diagram
GPAM

## Metabolites
CDP-DG(i-13:0/a-25:0); CDP-DG(i-13:0/i-13:0); Coenzyme A; Cytidine monophosphate; Cytidine triphosphate; Dihydroxyacetone phosphate; Glycerol 3-phosphate; Hydrogen Ion; Isotridecanoyl-CoA; LysoPA(i-13:0/0:0); NAD; NADH; PA(i-13:0/i-13:0); PG(16:0/16:0); PGP(i-13:0/i-13:0); Phosphate; Pyrophosphate; Water

## Summary
Cardiolipin (CL) is an important component of the inner mitochondrial membrane where it constitutes about 20% of the total lipid composition. It is essential for the optimal function of numerous enzymes that are involved in mitochondrial energy metabolism (Wikipedia). Cardiolipin biosynthesis occurs mainly in the mitochondria, but there also exists an alternative synthesis route for CDP-diacylglycerol that takes place in the endoplasmic reticulum. This second route may supplement this pathway. All membrane-localized enzymes are coloured dark green in the image. First, dihydroxyacetone phosphate (or glycerone phosphate) from glycolysis is used by the cytosolic enzyme glycerol-3-phosphate dehydrogenase [NAD(+)] to synthesize sn-glycerol 3-phosphate. Second, the mitochondrial outer membrane enzyme glycerol-3-phosphate acyltransferase esterifies an acyl-group to the sn-1 position of sn-glycerol 3-phosphate to form 1-acyl-sn-glycerol 3-phosphate (lysophosphatidic acid or LPA). Third, the enzyme 1-acyl-sn-glycerol-3-phosphate acyltransferase converts LPA into phosphatidic acid (PA or 1,2-diacyl-sn-glycerol 3-phosphate) by esterifying an acyl-group to the sn-2 position of the glycerol backbone. PA is then transferred to the inner mitochondrial membrane to continue cardiolipin synthesis. Fourth, magnesium-dependent phosphatidate cytidylyltransferase catalyzes the conversion of PA into CDP-diacylglycerol. Fifth, CDP-diacylglycerol--glycerol-3-phosphate 3-phosphatidyltransferase synthesizes phosphatidylglycerophosphate (PGP). Sixth, phosphatidylglycerophosphatase and protein-tyrosine phosphatase dephosphorylates PGP to form phosphatidylglycerol (PG). Last, cardiolipin synthase catalyzes the synthesis of cardiolipin by transferring a phosphatidyl group from a second CDP-diacylglycerol to PG. It requires a divalent metal cation cofactor.

## References
PMID 16678169, PMID 21173190, PMID 22409430, PMID 16460752, PMID 24549054, PMID 7772607, PMID 14702039, PMID 17974005